bsubtilis (hollowjellyfish0405/GEM-Analysis-gapseq-AlphaGEM-Zebrafish): adenine and adenosine salvage III
Organism: an organism or community that the file does not name
20 reactions and 7 genes.

1. Adenosine aminohydrolase, EC 3.5.4.4
   H2O + H+ + Adenosine -> NH3 + Inosine  (cytosol)
   Genes: sp_O31726_O31726
   KEGG R01560; MetaNetX MNXR95432

2. inosine:phosphate alpha-D-ribosyltransferase, EC 2.4.2.1
   Phosphate + Inosine <-> Ribose 1-phosphate + HYXN  (cytosol)
   Genes: sp_O31726_O31726 or sp_O34925_O34925 or sp_P46354_P46354
   KEGG R01863; MetaNetX MNXR103347

3. IMP:diphosphate phospho-D-ribosyltransferase, EC 2.4.2.8
   PRPP + HYXN -> PPi + H+ + IMP  (cytosol)
   Genes: sp_P37472_P37472
   KEGG R01132; MetaNetX MNXR100752

4. Deoxyinosine:orthophosphate ribosyltransferase, EC 2.4.2.2, 2.4.2.4
   Phosphate + Deoxyinosine <-> HYXN + deoxyribose-1-phosphate  (cytosol)
   Genes: sp_O31726_O31726 or sp_O34925_O34925 or sp_P39142_P39142 or sp_P46354_P46354
   KEGG R02748; MetaNetX MNXR103348

5. Deoxyguanosine:orthophosphate ribosyltransferase, EC 2.4.2.2, 2.4.2.4
   Phosphate + Deoxyguanosine <-> Guanine + deoxyribose-1-phosphate  (cytosol)
   Genes: sp_O31726_O31726 or sp_O34925_O34925 or sp_P39142_P39142 or sp_P46354_P46354
   KEGG R01969; MetaNetX MNXR103346

6. GMP:diphosphate 5-phospho-alpha-D-ribosyltransferase, EC 2.4.2.22
   PRPP + Guanine -> PPi + H+ + GMP  (cytosol)
   Genes: sp_O34443_O34443 or sp_P37472_P37472 or sp_P42085_P42085
   KEGG R01229; MetaNetX MNXR100409

7. guanosine:phosphate alpha-D-ribosyltransferase, EC 2.4.2.1
   Phosphate + Guanosine <-> Ribose 1-phosphate + Guanine  (cytosol)
   Genes: sp_O31726_O31726 or sp_O34925_O34925 or sp_P46354_P46354
   KEGG R02147; MetaNetX MNXR103345

8. Adenosine:phosphate alpha-D-ribosyltransferase, EC 2.4.2.1
   Phosphate + Adenosine <-> Adenine + Ribose 1-phosphate  (cytosol)
   Genes: sp_O31726_O31726 or sp_O34925_O34925 or sp_P46354_P46354
   KEGG R01561; MetaNetX MNXR103343

9. AMP:diphosphate phospho-D-ribosyltransferase, EC 2.4.2.7
   PRPP + Adenine -> PPi + H+ + AMP  (cytosol)
   Genes: sp_O34443_O34443 or sp_P37472_P37472
   KEGG R00190; MetaNetX MNXR95482

10. Deoxyadenosine:orthophosphate ribosyltransferase, EC 2.4.2.1
   Phosphate + Deoxyadenosine <-> Adenine + deoxyribose-1-phosphate  (cytosol)
   Genes: sp_O31726_O31726 or sp_O34925_O34925 or sp_P46354_P46354
   KEGG R02557; MetaNetX MNXR103344

11. deoxyuridine:orthophosphate 2-deoxy-D-ribosyltransferase, EC 2.4.2.2, 2.4.2.4
   Phosphate + Deoxyuridine <-> Uracil + deoxyribose-1-phosphate  (cytosol)
   Genes: sp_O31726_O31726 or sp_O34925_O34925 or sp_P39142_P39142 or sp_P46354_P46354
   KEGG R02484; MetaNetX MNXR97818

12. purine-nucleoside:phosphate ribosyltransferase, EC 2.4.2.1
   Phosphate + Nebularine <-> Ribose 1-phosphate + Purine  (cytosol)
   Genes: sp_O31726_O31726 or sp_O34925_O34925 or sp_P46354_P46354
   KEGG R08368; MetaNetX MNXR103350

13. N-Ribosylnicotinamide:orthophosphate ribosyltransferase, EC 2.4.2.1
   Phosphate + N-Ribosylnicotinamide -> H+ + Nicotinamide + Ribose 1-phosphate  (cytosol)
   Genes: sp_O31726_O31726 or sp_O34925_O34925 or sp_P46354_P46354
   KEGG R02294; MetaNetX MNXR103048

14. Nicotinate D-ribonucleoside:orthophosphate ribosyltransferase, EC 2.4.2.1
   Phosphate + Nicotinate D-ribonucleoside -> H+ + Ribose 1-phosphate + Niacin  (cytosol)
   Genes: sp_O31726_O31726 or sp_O34925_O34925 or sp_P46354_P46354
   KEGG R02295; MetaNetX MNXR102011

15. Xanthosine:orthophosphate ribosyltransferase, EC 2.4.2.1
   Phosphate + Xanthosine -> Ribose 1-phosphate + XAN  (cytosol)
   Genes: sp_O31726_O31726 or sp_O34925_O34925 or sp_P46354_P46354
   KEGG R02297; MetaNetX MNXR103349

16. XMP:pyrophosphate phosphoribosyltransferase, EC 2.4.2.22
   PRPP + XAN -> PPi + H+ + XMP  (cytosol)
   Genes: sp_P37472_P37472 or sp_P42085_P42085
   KEGG R02142; MetaNetX MNXR105243

17. Deoxyadenosine aminohydrolase, EC 3.5.4.4
   H2O + H+ + Deoxyadenosine -> NH3 + Deoxyinosine  (cytosol)
   Genes: sp_O31726_O31726
   KEGG R02556; MetaNetX MNXR97076

18. 6-thioinosine 5'-monophosphate:diphosphate phospho-D-ribosyltransferase, EC 2.4.2.8
   PRPP + Mercaptopurine <-> PPi + 6-Thioinosine 5'-monophosphate  (cytosol)
   Genes: sp_P37472_P37472
   KEGG R08237; MetaNetX MNXR95099

19. 6-methylthiopurine 5'-monophosphate ribonucleotide:diphosphate phospho-D-ribosyltransferase, EC 2.4.2.8
   PRPP + 6-Methylmercaptopurine -> PPi + 6-Methylthioinosine-5'-monophosphate  (cytosol)
   Genes: sp_P37472_P37472
   KEGG R08238; MetaNetX MNXR111796

20. 6-thioguanosine monophosphate:diphosphate phospho-D-ribosyltransferase, EC 2.4.2.8
   PRPP + Thioguanine <-> PPi + 6-Thioguanosine monophosphate  (cytosol)
   Genes: sp_P37472_P37472
   KEGG R08245; MetaNetX MNXR104799